Biosynthesis of secondary metabolites - Frankia casuarinae (part 1 of 3)
KEGG pathway fra01110
Organism: Frankia casuarinae (Prokaryotes > Bacteria > Actinomycetota > Frankia)
Derived from the reference map by orthology, which does not show that the pathway is active here.
Class: Pathway map

Valine/isoleucine biosynthesis, pyruvate => valine / 2-oxobutanoate => isoleucine (module M00019, complete in this genome)
1) Pyruvate <=> (S)-2-Acetolactate. (S)-2-Acetolactate + CO2 <=> 2 Pyruvate (R00226, EC 2.2.1.6). Catalysed by acetolactate synthase I/II/III large subunit: Francci3_3640; acetolactate synthase I/III small subunit: Francci3_3639.
2) (S)-2-Acetolactate <=> 3-Hydroxy-3-methyl-2-oxobutanoic acid (R05071, EC 1.1.1.86). Catalysed by ketol-acid reductoisomerase: Francci3_3638.
3) 3-Hydroxy-3-methyl-2-oxobutanoic acid <=> (R)-2,3-Dihydroxy-3-methylbutanoate. (R)-2,3-Dihydroxy-3-methylbutanoate + NADP+ <=> 3-Hydroxy-3-methyl-2-oxobutanoic acid + NADPH + H+ (R04440, EC 1.1.1.86). Catalysed by ketol-acid reductoisomerase: Francci3_3638.
- Alternative to steps 2-3: (S)-2-Acetolactate => (R)-2,3-Dihydroxy-3-methylbutanoate. (R)-2,3-Dihydroxy-3-methylbutanoate + NADP+ <=> (S)-2-Acetolactate + NADPH + H+ (R04439, EC 1.1.1.86). Catalysed by ketol-acid reductoisomerase: Francci3_3638.
4) (R)-2,3-Dihydroxy-3-methylbutanoate <=> 3-Methyl-2-oxobutanoic acid. (R)-2,3-Dihydroxy-3-methylbutanoate <=> 3-Methyl-2-oxobutanoic acid + H2O (R04441, EC 4.2.1.9). Catalysed by dihydroxy-acid dehydratase: Francci3_4515.
5) 3-Methyl-2-oxobutanoic acid <=> L-Valine. L-Valine + 2-Oxoglutarate <=> 3-Methyl-2-oxobutanoic acid + L-Glutamate (R01214, EC 2.6.1.42). Catalysed by branched-chain amino acid aminotransferase: Francci3_3631.
6) New starting compound: 2-Oxobutanoate <=> (S)-2-Aceto-2-hydroxybutanoate. Pyruvate + 2-Oxobutanoate <=> (S)-2-Aceto-2-hydroxybutanoate + CO2 (R08648, EC 2.2.1.6). Catalysed by acetolactate synthase I/II/III large subunit: Francci3_3640; acetolactate synthase I/III small subunit: Francci3_3639.
7) (S)-2-Aceto-2-hydroxybutanoate <=> (R)-3-Hydroxy-3-methyl-2-oxopentanoate (R05069, EC 1.1.1.86). Catalysed by ketol-acid reductoisomerase: Francci3_3638.
8) (R)-3-Hydroxy-3-methyl-2-oxopentanoate <=> (R)-2,3-Dihydroxy-3-methylpentanoate. (R)-2,3-Dihydroxy-3-methylpentanoate + NADP+ <=> (R)-3-Hydroxy-3-methyl-2-oxopentanoate + NADPH + H+ (R05068, EC 1.1.1.86). Catalysed by ketol-acid reductoisomerase: Francci3_3638.
9) (R)-2,3-Dihydroxy-3-methylpentanoate <=> (S)-3-Methyl-2-oxopentanoic acid. (R)-2,3-Dihydroxy-3-methylpentanoate <=> (S)-3-Methyl-2-oxopentanoic acid + H2O (R05070, EC 4.2.1.9). Catalysed by dihydroxy-acid dehydratase: Francci3_4515.
10) (S)-3-Methyl-2-oxopentanoic acid <=> L-Isoleucine. L-Isoleucine + 2-Oxoglutarate <=> (S)-3-Methyl-2-oxopentanoic acid + L-Glutamate (R02199, EC 2.6.1.42). Catalysed by branched-chain amino acid aminotransferase: Francci3_3631.

Histidine biosynthesis, PRPP => histidine (module M00026, complete in this genome)
1) 5-Phospho-alpha-D-ribose 1-diphosphate <=> 1-(5-Phospho-D-ribosyl)-ATP. 1-(5-Phospho-D-ribosyl)-ATP + Diphosphate <=> ATP + 5-Phospho-alpha-D-ribose 1-diphosphate (R01071, EC 2.4.2.17). Catalysed by ATP phosphoribosyltransferase: Francci3_4316.
2) 1-(5-Phospho-D-ribosyl)-ATP <=> Phosphoribosyl-AMP. 1-(5-Phospho-D-ribosyl)-ATP + H2O <=> Phosphoribosyl-AMP + Diphosphate (R04035, EC 3.6.1.31). Catalysed by phosphoribosyl-ATP pyrophosphohydrolase: Francci3_4317.
3) Phosphoribosyl-AMP <=> 5-(5-Phospho-D-ribosylaminoformimino)-1-(5-phosphoribosyl)-imidazole-4-carboxamide. Phosphoribosyl-AMP + H2O <=> 5-(5-Phospho-D-ribosylaminoformimino)-1-(5-phosphoribosyl)-imidazole-4-carboxamide (R04037, EC 3.5.4.19). Catalysed by phosphoribosyl-AMP cyclohydrolase: Francci3_3021.
4) 5-(5-Phospho-D-ribosylaminoformimino)-1-(5-phosphoribosyl)-imidazole-4-carboxamide <=> N-(5'-Phospho-D-1'-ribulosylformimino)-5-amino-1-(5''-phospho-D-ribosyl)-4-imidazolecarboxamide (R04640, EC 5.3.1.16). Catalysed by phosphoribosyl isomerase A: Francci3_3023.
5) N-(5'-Phospho-D-1'-ribulosylformimino)-5-amino-1-(5''-phospho-D-ribosyl)-4-imidazolecarboxamide <=> D-erythro-1-(Imidazol-4-yl)glycerol 3-phosphate. N-(5'-Phospho-D-1'-ribulosylformimino)-5-amino-1-(5''-phospho-D-ribosyl)-4-imidazolecarboxamide + L-Glutamine <=> D-erythro-1-(Imidazol-4-yl)glycerol 3-phosphate + 1-(5'-Phosphoribosyl)-5-amino-4-imidazolecarboxamide + L-Glutamate (R04558, EC 4.3.2.10). Catalysed by imidazole glycerol-phosphate synthase subunit HisF: Francci3_3022; imidazole glycerol-phosphate synthase subunit HisH: Francci3_3024.
6) D-erythro-1-(Imidazol-4-yl)glycerol 3-phosphate <=> 3-(Imidazol-4-yl)-2-oxopropyl phosphate. D-erythro-1-(Imidazol-4-yl)glycerol 3-phosphate <=> 3-(Imidazol-4-yl)-2-oxopropyl phosphate + H2O (R03457, EC 4.2.1.19). Catalysed by imidazoleglycerol-phosphate dehydratase: Francci3_3025.
7) 3-(Imidazol-4-yl)-2-oxopropyl phosphate <=> L-Histidinol phosphate. L-Histidinol phosphate + 2-Oxoglutarate <=> 3-(Imidazol-4-yl)-2-oxopropyl phosphate + L-Glutamate (R03243, EC 2.6.1.9). Catalysed by histidinol-phosphate aminotransferase: Francci3_1862, Francci3_3026.
8) L-Histidinol phosphate <=> L-Histidinol. L-Histidinol phosphate + H2O <=> L-Histidinol + Orthophosphate (R03013, EC 3.1.3.15). Catalysed by histidinol-phosphatase: Francci3_3773.
9) L-Histidinol <=> L-Histidinal. L-Histidinol + NAD+ <=> L-Histidinal + NADH + H+ (R03012, EC 1.1.1.23). Catalysed by histidinol dehydrogenase: Francci3_3027.
10) L-Histidinal <=> L-Histidine. L-Histidinal + H2O + NAD+ <=> L-Histidine + NADH + H+ (R01163, EC 1.1.1.23). Catalysed by histidinol dehydrogenase: Francci3_3027.

C5 isoprenoid biosynthesis, non-mevalonate pathway (module M00096, complete in this genome)
1) D-Glyceraldehyde 3-phosphate + Pyruvate <=> 1-Deoxy-D-xylulose 5-phosphate. Pyruvate + D-Glyceraldehyde 3-phosphate <=> 1-Deoxy-D-xylulose 5-phosphate + CO2 (R05636, EC 2.2.1.7). Catalysed by 1-deoxy-D-xylulose-5-phosphate synthase: Francci3_1326.
2) 1-Deoxy-D-xylulose 5-phosphate <=> 2-C-Methyl-D-erythritol 4-phosphate. 2-C-Methyl-D-erythritol 4-phosphate + NADP+ <=> 1-Deoxy-D-xylulose 5-phosphate + NADPH + H+ (R05688, EC 1.1.1.267). Catalysed by 1-deoxy-D-xylulose-5-phosphate reductoisomerase: Francci3_3575.
3) 2-C-Methyl-D-erythritol 4-phosphate <=> 4-(Cytidine 5'-diphospho)-2-C-methyl-D-erythritol. 2-C-Methyl-D-erythritol 4-phosphate + CTP <=> 4-(Cytidine 5'-diphospho)-2-C-methyl-D-erythritol + Diphosphate (R05633, EC 2.7.7.60). Catalysed by 2-C-methyl-D-erythritol 4-phosphate cytidylyltransferase: Francci3_3932, Francci3_4254.
4) 4-(Cytidine 5'-diphospho)-2-C-methyl-D-erythritol <=> 2-Phospho-4-(cytidine 5'-diphospho)-2-C-methyl-D-erythritol. 4-(Cytidine 5'-diphospho)-2-C-methyl-D-erythritol + ATP <=> 2-Phospho-4-(cytidine 5'-diphospho)-2-C-methyl-D-erythritol + ADP (R05634, EC 2.7.1.148). Catalysed by 4-diphosphocytidyl-2-C-methyl-D-erythritol kinase: Francci3_3958.
5) 2-Phospho-4-(cytidine 5'-diphospho)-2-C-methyl-D-erythritol <=> 2-C-Methyl-D-erythritol 2,4-cyclodiphosphate. 2-Phospho-4-(cytidine 5'-diphospho)-2-C-methyl-D-erythritol <=> 2-C-Methyl-D-erythritol 2,4-cyclodiphosphate + CMP (R05637, EC 4.6.1.12). Catalysed by 2-C-methyl-D-erythritol 2,4-cyclodiphosphate synthase: Francci3_4253.
6) 2-C-Methyl-D-erythritol 2,4-cyclodiphosphate <=> 1-Hydroxy-2-methyl-2-butenyl 4-diphosphate. 2-C-Methyl-D-erythritol 2,4-cyclodiphosphate + 2 Reduced ferredoxin <=> 1-Hydroxy-2-methyl-2-butenyl 4-diphosphate + H2O + 2 Oxidized ferredoxin (R08689, EC 1.17.7.1). Catalysed by (E)-4-hydroxy-3-methylbut-2-enyl-diphosphate synthase: Francci3_3573. Alternatively: 1-Hydroxy-2-methyl-2-butenyl 4-diphosphate + H2O + Oxidized flavodoxin <=> 2-C-Methyl-D-erythritol 2,4-cyclodiphosphate + Reduced flavodoxin (R10859, EC 1.17.7.3). Catalysed by (E)-4-hydroxy-3-methylbut-2-enyl-diphosphate synthase: Francci3_3573.
7) 1-Hydroxy-2-methyl-2-butenyl 4-diphosphate <=> Isopentenyl diphosphate. 1-Hydroxy-2-methyl-2-butenyl 4-diphosphate + 2 Reduced ferredoxin + 2 H+ <=> Isopentenyl diphosphate + 2 Oxidized ferredoxin + H2O (R05884, EC 1.17.7.4). Catalysed by 4-hydroxy-3-methylbut-2-en-1-yl diphosphate reductase: Francci3_0824, Francci3_3881.
8) Isopentenyl diphosphate <=> Dimethylallyl diphosphate (R01123, EC 5.3.3.2). Catalysed by isopentenyl-diphosphate Delta-isomerase: Francci3_4188.

Type II polyketide backbone biosynthesis, acyl-CoA + malonyl-CoA => polyketide (module M00778, complete in this genome)
1) Malonyl-CoA <=> 3,5,7,9,11,13,15-Heptaoxo-hexadecanoyl-[acp]. 8 Malonyl-CoA + Acyl-carrier protein <=> 3,5,7,9,11,13,15-Heptaoxo-hexadecanoyl-[acp] + 8 CO2 + 8 CoA (R09258, EC 2.3.1.-). Catalysed by minimal PKS ketosynthase (KS/KS alpha): Francci3_4101; minimal PKS chain-length factor (CLF/KS beta): Francci3_4100, Francci3_4148; minimal PKS acyl carrier protein: Francci3_4099, Francci3_4147.
2) 3,5,7,9,11,13,15-Heptaoxo-hexadecanoyl-[acp] <=> 7,9,12-Octaketide intermediate 1 (R09259). Catalysed by minimal PKS ketosynthase (KS/KS alpha): Francci3_4101; minimal PKS chain-length factor (CLF/KS beta): Francci3_4100, Francci3_4148; minimal PKS acyl carrier protein: Francci3_4099, Francci3_4147.
3) 7,9,12-Octaketide intermediate 1 <=> 7,9,12-Octaketide intermediate 2. 7,9,12-Octaketide intermediate 1 + NADPH + H+ <=> 7,9,12-Octaketide intermediate 2 + NADP+ (R09262, EC 1.1.1.-). Catalysed by ketoreductase: Francci3_4103, Francci3_4144, Francci3_4146.
4) 7,9,12-Octaketide intermediate 2 <=> 7,9,12-Octaketide intermediate 3. 7,9,12-Octaketide intermediate 2 <=> 7,9,12-Octaketide intermediate 3 + 2 H2O (R09265, EC 4.2.1.-). Catalysed by aromatase: Francci3_4098, Francci3_4143, Francci3_4151.
5) 7,9,12-Octaketide intermediate 3 <=> Octaketide bicyclic intermediate. 7,9,12-Octaketide intermediate 3 <=> Octaketide bicyclic intermediate + H2O (R09305, EC 4.-.-.-). Catalysed by cyclase: Francci3_4097.
6) From the substrate of step 1: Malonamoyl-[acyl-carrier protein] + Malonyl-CoA <=> 18-Carbamoyl-3,5,7,9,11,13,15,17-octaoxooctadecanoyl-[acp]. Malonamoyl-[acyl-carrier protein] + 8 Malonyl-CoA <=> 18-Carbamoyl-3,5,7,9,11,13,15,17-octaoxooctadecanoyl-[acp] + 8 CO2 + 8 CoA (R11516, EC 2.3.1.260). Catalysed by minimal PKS ketosynthase (KS/KS alpha): Francci3_4101; minimal PKS chain-length factor (CLF/KS beta): Francci3_4100, Francci3_4148; minimal PKS acyl carrier protein: Francci3_4099, Francci3_4147.
7) 18-Carbamoyl-3,5,7,9,11,13,15,17-octaoxooctadecanoyl-[acp] <=> C-9 Reduced nonaketamide. 18-Carbamoyl-3,5,7,9,11,13,15,17-octaoxooctadecanoyl-[acp] + NADPH + H+ <=> C-9 Reduced nonaketamide + NADP+ (R06642, EC 1.1.1.-). Catalysed by ketoreductase: Francci3_4103, Francci3_4144, Francci3_4146.
8) C-9 Reduced nonaketamide <=> Nonaketamide monocyclic intermediate. Reaction R09187. No gene is listed for this step.
9) Nonaketamide monocyclic intermediate <=> Nonaketamide tricyclic intermediate. Reaction R09188. No gene is listed for this step.
10) From the substrate of step 6: Malonyl-CoA <=> 3,5,7,9,11,13,15,17,19-Nonaoxo-eicosanoyl-[acp]. 10 Malonyl-CoA + Acyl-carrier protein <=> 3,5,7,9,11,13,15,17,19-Nonaoxo-eicosanoyl-[acp] + 10 CO2 + 10 CoA (R06643, EC 2.3.1.235, 2.3.1.-). Catalysed by minimal PKS ketosynthase (KS/KS alpha): Francci3_4101; minimal PKS chain-length factor (CLF/KS beta): Francci3_4100, Francci3_4148; minimal PKS acyl carrier protein: Francci3_4099, Francci3_4147.
11) 3,5,7,9,11,13,15,17,19-Nonaoxo-eicosanoyl-[acp] => 7,9,12-Decaketide intermediate 1. Reaction R09260. No gene is listed for this step.
12) 7,9,12-Decaketide intermediate 1 <=> 7,9,12-Decaketide intermediate 2. 7,9,12-Decaketide intermediate 1 + NADPH + H+ <=> 7,9,12-Decaketide intermediate 2 + NADP+ (R09263, EC 1.1.1.-). Catalysed by ketoreductase: Francci3_4103, Francci3_4144, Francci3_4146.
13) 7,9,12-Decaketide intermediate 2 <=> 7,9,12-Decaketide intermediate 3. Reaction R09266. No gene is listed for this step.
14) 7,9,12-Decaketide intermediate 3 <=> Deoxynogalonate. Reaction R09325. No gene is listed for this step.
15) From the product of step 10: 3,5,7,9,11,13,15,17,19-Nonaoxo-eicosanoyl-[acp] <=> 7,12-Decaketide intermediate 1. Reaction R09268. No gene is listed for this step.
16) 7,12-Decaketide intermediate 1 <=> Decaketide tricyclic intermediate. Reaction R09350. No gene is listed for this step.
17) From the product of step 10: 3,5,7,9,11,13,15,17,19-Nonaoxo-eicosanoyl-[acp] <=> 9,14-Decaketide intermediate 1. Reaction R09269. No gene is listed for this step.

Threonine biosynthesis, aspartate => homoserine => threonine (module M00018, complete in this genome)
1) L-Aspartate <=> 4-Phospho-L-aspartate. ATP + L-Aspartate <=> ADP + 4-Phospho-L-aspartate (R00480, EC 2.7.2.4). Catalysed by aspartate kinase: Francci3_0262, Francci3_2071.
2) 4-Phospho-L-aspartate <=> L-Aspartate 4-semialdehyde. L-Aspartate 4-semialdehyde + Orthophosphate + NADP+ <=> 4-Phospho-L-aspartate + NADPH + H+ (R02291, EC 1.2.1.11). Catalysed by aspartate-semialdehyde dehydrogenase: Francci3_0261.
3) L-Aspartate 4-semialdehyde <=> L-Homoserine. L-Homoserine + NAD+ <=> L-Aspartate 4-semialdehyde + NADH + H+ (R01773, EC 1.1.1.3). Catalysed by homoserine dehydrogenase: Francci3_3725. Alternatively: L-Homoserine + NADP+ <=> L-Aspartate 4-semialdehyde + NADPH + H+ (R01775, EC 1.1.1.3). Catalysed by homoserine dehydrogenase: Francci3_3725.
4) L-Homoserine <=> O-Phospho-L-homoserine. ATP + L-Homoserine <=> ADP + O-Phospho-L-homoserine (R01771, EC 2.7.1.39). Catalysed by homoserine kinase: Francci3_3723.
5) O-Phospho-L-homoserine <=> L-Threonine. O-Phospho-L-homoserine + H2O <=> L-Threonine + Orthophosphate (R01466, EC 4.2.3.1). Catalysed by threonine synthase: Francci3_3724, Francci3_4397.

Lycopene biosynthesis, geranylgeranyl-PP => lycopene (module M00097, complete in this genome)
1) Geranylgeranyl diphosphate <=> Prephytoene diphosphate. 2 Geranylgeranyl diphosphate <=> Diphosphate + Prephytoene diphosphate (R02065, EC 2.5.1.32). Catalysed by 15-cis-phytoene synthase: Francci3_0820, Francci3_1383.
2) Prephytoene diphosphate <=> 15-cis-Phytoene. Prephytoene diphosphate <=> Diphosphate + 15-cis-Phytoene (R04218, EC 2.5.1.32). Catalysed by 15-cis-phytoene synthase: Francci3_0820, Francci3_1383.
3) 15-cis-Phytoene <=> 15,9'-dicis-Phytofluene. Reaction R09653. No gene is listed for this step.
4) 15,9'-dicis-Phytofluene <=> 9,15,9'-tricis-zeta-Carotene. Reaction R09654. No gene is listed for this step.
5) 9,15,9'-tricis-zeta-Carotene <=> 9,9'-dicis-zeta-Carotene. Reaction R09655. No gene is listed for this step.
6) 9,9'-dicis-zeta-Carotene <=> 7,9,9'-tricis-Neurosporene. Reaction R09656. No gene is listed for this step.
7) 7,9,9'-tricis-Neurosporene <=> 7,9,7',9'-tetracis-Lycopene. Reaction R09658. No gene is listed for this step.
8) 7,9,7',9'-tetracis-Lycopene <=> Lycopene. Reaction R07512. No gene is listed for this step.
9) From the product of step 2: 15-cis-Phytoene <=> all-trans-Phytofluene. 15-cis-Phytoene + Acceptor <=> all-trans-Phytofluene + Reduced acceptor (R09692, EC 1.3.99.28, 1.3.99.29, 1.3.99.31). Catalysed by phytoene desaturase: Francci3_1387.
10) all-trans-Phytofluene <=> all-trans-zeta-Carotene. all-trans-Phytofluene + Acceptor <=> all-trans-zeta-Carotene + Reduced acceptor (R04787, EC 1.3.99.28, 1.3.99.29, 1.3.99.31). Catalysed by phytoene desaturase: Francci3_1387.
11) all-trans-zeta-Carotene <=> all-trans-Neurosporene. all-trans-zeta-Carotene + Reduced acceptor + Oxygen <=> all-trans-Neurosporene + 2 H2O + Acceptor (R04798, EC 1.3.99.26, 1.3.99.28, 1.3.99.31). Catalysed by phytoene desaturase: Francci3_1387.
12) all-trans-Neurosporene <=> Lycopene. all-trans-Neurosporene + Reduced acceptor + Oxygen <=> Lycopene + Acceptor + 2 H2O (R04800, EC 1.3.99.26, 1.3.99.31). Catalysed by phytoene desaturase: Francci3_1387.

Pantothenate biosynthesis, valine/L-aspartate => pantothenate (module M00119, complete in this genome)
1) L-Valine <=> 3-Methyl-2-oxobutanoic acid. Reaction R01214 (Francci3_3631), as in step 5 of module M00019.
2) 3-Methyl-2-oxobutanoic acid <=> 2-Dehydropantoate. 5,10-Methylenetetrahydrofolate + 3-Methyl-2-oxobutanoic acid + H2O <=> Tetrahydrofolate + 2-Dehydropantoate (R01226, EC 2.1.2.11). Catalysed by 3-methyl-2-oxobutanoate hydroxymethyltransferase: Francci3_3149.
3) 2-Dehydropantoate <=> (R)-Pantoate. (R)-Pantoate + NADP+ <=> 2-Dehydropantoate + NADPH + H+ (R02472, EC 1.1.1.169). Catalysed by 2-dehydropantoate 2-reductase: Francci3_1861.
4) New starting compound: L-Aspartate <=> beta-Alanine. L-Aspartate <=> beta-Alanine + CO2 (R00489, EC 4.1.1.11, 4.1.1.15). Catalysed by aspartate 1-decarboxylase: Francci3_1112, Francci3_4376; glutamate decarboxylase: Francci3_0181.
5) (R)-Pantoate + beta-Alanine <=> Pantothenate. ATP + (R)-Pantoate + beta-Alanine <=> AMP + Diphosphate + Pantothenate (R02473, EC 6.3.2.1). Catalysed by pantoate--beta-alanine ligase: Francci3_4375.

Leucine biosynthesis, 2-oxoisovalerate => 2-oxoisocaproate (module M00432, complete in this genome)
1) 3-Methyl-2-oxobutanoic acid + Acetyl-CoA <=> alpha-Isopropylmalate. alpha-Isopropylmalate + CoA <=> Acetyl-CoA + 3-Methyl-2-oxobutanoic acid + H2O (R01213, EC 2.3.3.13). Catalysed by 2-isopropylmalate synthase: Francci3_3628, Francci3_3635.
2) alpha-Isopropylmalate <=> (2R,3S)-3-Isopropylmalate. alpha-Isopropylmalate <=> 2-Isopropylmaleate + H2O (R03968, EC 4.2.1.33). Catalysed by 3-isopropylmalate/(R)-2-methylmalate dehydratase large subunit: Francci3_3621; 3-isopropylmalate/(R)-2-methylmalate dehydratase small subunit: Francci3_3620. Then: (2R,3S)-3-Isopropylmalate <=> 2-Isopropylmaleate + H2O (R04001, EC 4.2.1.33). Catalysed by 3-isopropylmalate/(R)-2-methylmalate dehydratase large subunit: Francci3_3621; 3-isopropylmalate/(R)-2-methylmalate dehydratase small subunit: Francci3_3620.
3) (2R,3S)-3-Isopropylmalate => 4-Methyl-2-oxopentanoate. (2R,3S)-3-Isopropylmalate + NAD+ <=> (2S)-2-Isopropyl-3-oxosuccinate + NADH + H+ (R04426, EC 1.1.1.85). Catalysed by 3-isopropylmalate dehydrogenase: Francci3_3632. Then: 4-Methyl-2-oxopentanoate + CO2 <=> (2S)-2-Isopropyl-3-oxosuccinate (R01652). Non-enzymatic.

dTDP-L-Rha biosynthesis, Glc-1P => dTDP-L-Rha (module M00793, complete in this genome)
1) D-Glucose 1-phosphate <=> dTDP-glucose. dTTP + D-Glucose 1-phosphate <=> Diphosphate + dTDP-glucose (R02328, EC 2.7.7.24). Catalysed by glucose-1-phosphate thymidylyltransferase: Francci3_0713.
2) dTDP-glucose <=> dTDP-4-oxo-6-deoxy-D-glucose. dTDP-glucose <=> dTDP-4-oxo-6-deoxy-D-glucose + H2O (R06513, EC 4.2.1.46). Catalysed by dTDP-glucose 4,6-dehydratase: Francci3_1294, Francci3_1669, Francci3_3551.
3) dTDP-4-oxo-6-deoxy-D-glucose <=> dTDP-4-dehydro-beta-L-rhamnose (R06514, EC 5.1.3.13). Catalysed by dTDP-4-dehydrorhamnose 3,5-epimerase: Francci3_3752, Francci3_3940.
4) dTDP-4-dehydro-beta-L-rhamnose <=> dTDP-L-rhamnose. dTDP-L-rhamnose + NADP+ <=> dTDP-4-dehydro-beta-L-rhamnose + NADPH + H+ (R02777, EC 1.1.1.133). Catalysed by dTDP-4-dehydrorhamnose reductase: Francci3_0715.

C10-C20 isoprenoid biosynthesis, bacteria (module M00364, complete in this genome)
1) Dimethylallyl diphosphate + Isopentenyl diphosphate <=> Geranyl diphosphate. Dimethylallyl diphosphate + Isopentenyl diphosphate <=> Diphosphate + Geranyl diphosphate (R01658, EC 2.5.1.1). Catalysed by geranylgeranyl diphosphate synthase, type I: Francci3_0822, Francci3_1388.
2) Geranyl diphosphate + Isopentenyl diphosphate <=> trans,trans-Farnesyl diphosphate. Geranyl diphosphate + Isopentenyl diphosphate <=> Diphosphate + trans,trans-Farnesyl diphosphate (R02003, EC 2.5.1.10). Catalysed by geranylgeranyl diphosphate synthase, type I: Francci3_0822, Francci3_1388.
3) trans,trans-Farnesyl diphosphate + Isopentenyl diphosphate <=> Geranylgeranyl diphosphate. trans,trans-Farnesyl diphosphate + Isopentenyl diphosphate <=> Diphosphate + Geranylgeranyl diphosphate (R02061, EC 2.5.1.29). Catalysed by geranylgeranyl diphosphate synthase, type I: Francci3_0822, Francci3_1388.

Ergothioneine biosynthesis, bacteria, histidine => ergothioneine (module M01062, complete in this genome)
1) L-Glutamate + L-Cysteine => gamma-L-Glutamyl-L-cysteine. ATP + L-Glutamate + L-Cysteine <=> ADP + Orthophosphate + gamma-L-Glutamyl-L-cysteine (R00894, EC 6.3.2.2). Catalysed by glutamate---cysteine ligase: Francci3_4511.
2) New starting compound: L-Histidine => Hercynine. L-Histidine + 3 S-Adenosyl-L-methionine + H+ <=> Hercynine + 3 S-Adenosyl-L-homocysteine (R01169, EC 2.1.1.44). Catalysed by L-histidine Nalpha-methyltransferase: Francci3_4514.
3) gamma-L-Glutamyl-L-cysteine + Hercynine => gamma-L-Glutamyl-S-(hercyn-2-yl)-L-cysteine S-oxide. Hercynine + gamma-L-Glutamyl-L-cysteine + Oxygen <=> gamma-L-Glutamyl-S-(hercyn-2-yl)-L-cysteine S-oxide + H2O (R11013, EC 1.14.99.50). Catalysed by gamma-glutamyl hercynylcysteine S-oxide synthase: Francci3_4512.
4) gamma-L-Glutamyl-S-(hercyn-2-yl)-L-cysteine S-oxide => S-(Hercyn-2-yl)-L-cysteine S-oxide. gamma-L-Glutamyl-S-(hercyn-2-yl)-L-cysteine S-oxide + H2O <=> S-(Hercyn-2-yl)-L-cysteine S-oxide + L-Glutamate (R11021, EC 3.5.1.118). Catalysed by gamma-glutamyl hercynylcysteine S-oxide hydrolase: Francci3_4513.
5) S-(Hercyn-2-yl)-L-cysteine S-oxide => Ergothioneine. S-(Hercyn-2-yl)-L-cysteine S-oxide + Reduced acceptor <=> Ergothioneine + Pyruvate + Ammonia + Acceptor (R11023, EC 4.4.1.36). Catalysed by hercynylcysteine S-oxide lyase: Francci3_1683.

Cysteine biosynthesis, serine => cysteine (module M00021, complete in this genome)
1) L-Serine <=> O-Acetyl-L-serine. L-Serine + Acetyl-CoA <=> O-Acetyl-L-serine + CoA (R00586, EC 2.3.1.30). Catalysed by serine O-acetyltransferase: Francci3_2426, Francci3_3842, Francci3_3942.
2) O-Acetyl-L-serine + Hydrogen sulfide <=> L-Cysteine. O-Acetyl-L-serine + Hydrogen sulfide <=> L-Cysteine + Acetate (R00897, EC 2.5.1.47). Catalysed by cysteine synthase: Francci3_2427, Francci3_3460.

Heme biosynthesis, plants and bacteria, glutamate => heme (module M00121, partly present)
1) L-Glutamate <=> L-Glutamyl-tRNA(Glu). tRNA(Glu) + L-Glutamate + ATP <=> L-Glutamyl-tRNA(Glu) + Diphosphate + AMP (R05578, EC 6.1.1.17). Catalysed by glutamyl-tRNA synthetase: Francci3_3219.
2) L-Glutamyl-tRNA(Glu) <=> (S)-4-Amino-5-oxopentanoate. L-Glutamyl-tRNA(Glu) + NADPH + H+ <=> (S)-4-Amino-5-oxopentanoate + tRNA(Glu) + NADP+ (R04109, EC 1.2.1.70). Catalysed by glutamyl-tRNA reductase: Francci3_0485.
3) (S)-4-Amino-5-oxopentanoate <=> 5-Aminolevulinate. 5-Aminolevulinate <=> (S)-4-Amino-5-oxopentanoate (R02272, EC 5.4.3.8). Catalysed by glutamate-1-semialdehyde 2,1-aminomutase: Francci3_0507, Francci3_3778.
4) 5-Aminolevulinate <=> Porphobilinogen. 2 5-Aminolevulinate <=> Porphobilinogen + 2 H2O (R00036, EC 4.2.1.24). Catalysed by porphobilinogen synthase: Francci3_0488.
5) Porphobilinogen <=> Hydroxymethylbilane. 4 Porphobilinogen + H2O <=> Hydroxymethylbilane + 4 Ammonia (R00084, EC 2.5.1.61). Catalysed by hydroxymethylbilane synthase: Francci3_0486.
6) Hydroxymethylbilane <=> Uroporphyrinogen III. Hydroxymethylbilane <=> Uroporphyrinogen III + H2O (R03165, EC 4.2.1.75). Catalysed by uroporphyrinogen-III synthase: Francci3_0793; uroporphyrinogen III methyltransferase / synthase: Francci3_0487, Francci3_0528.
7) Uroporphyrinogen III <=> Coproporphyrinogen III. Uroporphyrinogen III <=> Coproporphyrinogen III + 4 CO2 (R03197, EC 4.1.1.37). Catalysed by uroporphyrinogen decarboxylase: Francci3_1334.
8) Coproporphyrinogen III <=> Protoporphyrinogen IX. Reaction R03220 or R06895. No gene is listed for this step.
9) Protoporphyrinogen IX <=> Protoporphyrin. Protoporphyrinogen IX + 3 Oxygen <=> Protoporphyrin + 3 Hydrogen peroxide (R03222, EC 1.3.3.4). Catalysed by protoporphyrinogen/coproporphyrinogen III oxidase: Francci3_1335.
10) Protoporphyrin <=> Heme. Protoporphyrin + Fe2+ <=> Heme + 2 H+ (R00310, EC 4.98.1.1). Catalysed by protoporphyrin/coproporphyrin ferrochelatase: Francci3_1902.

Riboflavin biosynthesis, plants and bacteria, GTP => riboflavin/FMN/FAD (module M00125, partly present)
1) GTP <=> 2,5-Diamino-6-(5-phospho-D-ribosylamino)pyrimidin-4(3H)-one. GTP + 4 H2O <=> Formate + 2,5-Diamino-6-(5-phospho-D-ribosylamino)pyrimidin-4(3H)-one + 2 Orthophosphate (R00425, EC 3.5.4.25). Catalysed by 3,4-dihydroxy 2-butanone 4-phosphate synthase / GTP cyclohydrolase II: Francci3_3186.
2) 2,5-Diamino-6-(5-phospho-D-ribosylamino)pyrimidin-4(3H)-one <=> 5-Amino-6-(5'-phosphoribosylamino)uracil. 2,5-Diamino-6-(5-phospho-D-ribosylamino)pyrimidin-4(3H)-one + H2O <=> 5-Amino-6-(5'-phosphoribosylamino)uracil + Ammonia (R03459, EC 3.5.4.26). Catalysed by diaminohydroxyphosphoribosylaminopyrimidine deaminase / 5-amino-6-(5-phosphoribosylamino)uracil reductase: Francci3_2146.
3) 5-Amino-6-(5'-phosphoribosylamino)uracil <=> 5-Amino-6-(5'-phospho-D-ribitylamino)uracil. 5-Amino-6-(5'-phospho-D-ribitylamino)uracil + NADP+ <=> 5-Amino-6-(5'-phosphoribosylamino)uracil + NADPH + H+ (R03458, EC 1.1.1.193). Catalysed by diaminohydroxyphosphoribosylaminopyrimidine deaminase / 5-amino-6-(5-phosphoribosylamino)uracil reductase: Francci3_2146.
4) 5-Amino-6-(5'-phospho-D-ribitylamino)uracil <=> 5-Amino-6-(1-D-ribitylamino)uracil. Reaction R07280. No gene is listed for this step.
5) New starting compound: D-Ribulose 5-phosphate <=> L-3,4-Dihydroxybutan-2-one 4-phosphate. D-Ribulose 5-phosphate <=> L-3,4-Dihydroxybutan-2-one 4-phosphate + Formate (R07281, EC 4.1.99.12). Catalysed by 3,4-dihydroxy 2-butanone 4-phosphate synthase / GTP cyclohydrolase II: Francci3_3186.
6) 5-Amino-6-(1-D-ribitylamino)uracil + L-3,4-Dihydroxybutan-2-one 4-phosphate <=> 6,7-Dimethyl-8-(D-ribityl)lumazine. 5-Amino-6-(1-D-ribitylamino)uracil + L-3,4-Dihydroxybutan-2-one 4-phosphate <=> 6,7-Dimethyl-8-(D-ribityl)lumazine + 2 H2O + Orthophosphate (R04457, EC 2.5.1.78). Catalysed by 6,7-dimethyl-8-ribityllumazine synthase: Francci3_3185.
7) 6,7-Dimethyl-8-(D-ribityl)lumazine <=> Riboflavin. 2 6,7-Dimethyl-8-(D-ribityl)lumazine <=> Riboflavin + 5-Amino-6-(1-D-ribitylamino)uracil (R00066, EC 2.5.1.9). Catalysed by riboflavin synthase: Francci3_3187.
8) Riboflavin <=> FMN. ATP + Riboflavin <=> ADP + FMN (R00549, EC 2.7.1.26). Catalysed by riboflavin kinase / FMN adenylyltransferase: Francci3_3557.
9) FMN <=> FAD. ATP + FMN <=> Diphosphate + FAD (R00161, EC 2.7.7.2). Catalysed by riboflavin kinase / FMN adenylyltransferase: Francci3_3557.

Lysine biosynthesis, DAP aminotransferase pathway, aspartate => lysine (module M00527, partly present)
1) L-Aspartate <=> 4-Phospho-L-aspartate. Reaction R00480 (Francci3_0262, Francci3_2071), as in step 1 of module M00018.
2) 4-Phospho-L-aspartate <=> L-Aspartate 4-semialdehyde. Reaction R02291 (Francci3_0261), as in step 2 of module M00018.
3) L-Aspartate 4-semialdehyde <=> (2S,4S)-4-Hydroxy-2,3,4,5-tetrahydrodipicolinate. L-Aspartate 4-semialdehyde + Pyruvate <=> (2S,4S)-4-Hydroxy-2,3,4,5-tetrahydrodipicolinate + H2O (R10147, EC 4.3.3.7). Catalysed by 4-hydroxy-tetrahydrodipicolinate synthase: Francci3_3544.
4) (2S,4S)-4-Hydroxy-2,3,4,5-tetrahydrodipicolinate <=> 2,3,4,5-Tetrahydrodipicolinate. 2,3,4,5-Tetrahydrodipicolinate + NAD+ + H2O <=> (2S,4S)-4-Hydroxy-2,3,4,5-tetrahydrodipicolinate + NADH + H+ (R04198, EC 1.17.1.8). Catalysed by 4-hydroxy-tetrahydrodipicolinate reductase: Francci3_3553. Alternatively: 2,3,4,5-Tetrahydrodipicolinate + NADP+ + H2O <=> (2S,4S)-4-Hydroxy-2,3,4,5-tetrahydrodipicolinate + NADPH + H+ (R04199, EC 1.17.1.8). Catalysed by 4-hydroxy-tetrahydrodipicolinate reductase: Francci3_3553.
5) 2,3,4,5-Tetrahydrodipicolinate <=> LL-2,6-Diaminoheptanedioate. Reaction R07613. No gene is listed for this step.
6) LL-2,6-Diaminoheptanedioate <=> meso-2,6-Diaminoheptanedioate (R02735, EC 5.1.1.7). Catalysed by diaminopimelate epimerase: Francci3_3514.
7) meso-2,6-Diaminoheptanedioate <=> L-Lysine. meso-2,6-Diaminoheptanedioate <=> L-Lysine + CO2 (R00451, EC 4.1.1.20). Catalysed by diaminopimelate decarboxylase: Francci3_3726.

Tryptophan biosynthesis, chorismate => tryptophan (module M00023, partly present)
1) Chorismate <=> Anthranilate. Chorismate + Ammonia <=> Anthranilate + Pyruvate + H2O (R00985, EC 4.1.3.27). Catalysed by anthranilate synthase component I: Francci3_3020. Alternatively: Chorismate + L-Glutamine <=> Anthranilate + Pyruvate + L-Glutamate (R00986, EC 4.1.3.27). Catalysed by anthranilate synthase component I: Francci3_3020.
2) Anthranilate <=> N-(5-Phospho-D-ribosyl)anthranilate. N-(5-Phospho-D-ribosyl)anthranilate + Diphosphate <=> Anthranilate + 5-Phospho-alpha-D-ribose 1-diphosphate (R01073, EC 2.4.2.18). Catalysed by anthranilate phosphoribosyltransferase: Francci3_3114.
3) N-(5-Phospho-D-ribosyl)anthranilate <=> 1-(2-Carboxyphenylamino)-1-deoxy-D-ribulose 5-phosphate (R03509, EC 5.3.1.24). Catalysed by phosphoribosyl isomerase A: Francci3_3023.
4) 1-(2-Carboxyphenylamino)-1-deoxy-D-ribulose 5-phosphate <=> Indoleglycerol phosphate. 1-(2-Carboxyphenylamino)-1-deoxy-D-ribulose 5-phosphate <=> Indoleglycerol phosphate + CO2 + H2O (R03508, EC 4.1.1.48). Catalysed by indole-3-glycerol phosphate synthase: Francci3_3017.
5) Indoleglycerol phosphate <=> L-Tryptophan. L-Serine + Indoleglycerol phosphate <=> L-Tryptophan + D-Glyceraldehyde 3-phosphate + H2O (R02722, EC 4.2.1.20). Catalysed by tryptophan synthase alpha chain: Francci3_3015; tryptophan synthase beta chain: Francci3_3016.

Shikimate pathway, phosphoenolpyruvate + erythrose-4P => chorismate (module M00022, partly present)
1) Phosphoenolpyruvate + D-Erythrose 4-phosphate <=> 2-Dehydro-3-deoxy-D-arabino-heptonate 7-phosphate. Phosphoenolpyruvate + D-Erythrose 4-phosphate + H2O <=> 2-Dehydro-3-deoxy-D-arabino-heptonate 7-phosphate + Orthophosphate (R01826, EC 2.5.1.54). Catalysed by 3-deoxy-7-phosphoheptulonate synthase: Francci3_3084.
2) 2-Dehydro-3-deoxy-D-arabino-heptonate 7-phosphate <=> 3-Dehydroquinate. 2-Dehydro-3-deoxy-D-arabino-heptonate 7-phosphate <=> 3-Dehydroquinate + Orthophosphate (R03083, EC 4.2.3.4). Catalysed by 3-dehydroquinate synthase: Francci3_3207.
3) 3-Dehydroquinate <=> 3-Dehydroshikimate. Reaction R03084. No gene is listed for this step.
4) 3-Dehydroshikimate <=> Shikimate. Reaction R02413. No gene is listed for this step.
5) Shikimate <=> Shikimate 3-phosphate. ATP + Shikimate <=> ADP + Shikimate 3-phosphate (R02412, EC 2.7.1.71). Catalysed by shikimate kinase: Francci3_3208.
6) Shikimate 3-phosphate <=> 5-O-(1-Carboxyvinyl)-3-phosphoshikimate. Phosphoenolpyruvate + Shikimate 3-phosphate <=> Orthophosphate + 5-O-(1-Carboxyvinyl)-3-phosphoshikimate (R03460, EC 2.5.1.19). Catalysed by 3-phosphoshikimate 1-carboxyvinyltransferase: Francci3_3771.
7) 5-O-(1-Carboxyvinyl)-3-phosphoshikimate <=> Chorismate. 5-O-(1-Carboxyvinyl)-3-phosphoshikimate <=> Chorismate + Orthophosphate (R01714, EC 4.2.3.5). Catalysed by chorismate synthase: Francci3_3209.
